Fructose and mannose metabolism in an organism or community that the file does not name
Subsystem of SRR9220252.asm1 (Gibbons-Lab/2021_microbiome_course_data), a genome-scale metabolic model of an organism or community that the file does not name. It holds 6 reactions and 6 genes.
The model file names no subsystems; reactions are grouped by the subsystem or pathway that their identifiers have in BiGG, VMH, KEGG or MetaCyc, so a group may be only a fragment of its pathway.

reaction | equation | compartment | EC | gene rule | PMID
A6PAG | ATP + D-Galactose => ADP + D-Galactose 6-phosphate + H+ | cytosol | - | k141_26_59 | -
A6PAG2 | ATP + Beta D-Galactose => ADP + D-Galactose 6-phosphate + H+ | cytosol | - | k141_26_59 | -
ABFPT2 | ATP + Beta-D-fructose => ADP + D-Fructose 6-phosphate + H+ | cytosol | - | - | -
D Fructose 1 phosphate D glyceraldehyde 3 phosphate lyase | D-Fructose 1-phosphate <=> Dihydroxyacetone phosphate + D-Glyceraldehyde | cytosol | 4.1.2.13 | k141_68_12 | -
Mannose 1 phosphate guanylyltransferase | GTP + H+ + D-Mannose 1-phosphate => GDP-D-mannose + Diphosphate | cytosol | 2.7.7.13 | k141_3_23 or k141_51_22 or k141_73_67 | -
D sorbitol dehydrogenase  D fructose producing | NAD+ + D-Sorbitol => D-Fructose + H+ + NADH | cytosol | 1.1.1.14, 1.1.1.15 | k141_39_1 | -